# Metabolic pathways - Mycobacterium avium subsp. paratuberculosis K-10 (part 6 of 9)
KEGG pathway mpa01100
Organism: Mycobacterium avium subsp. paratuberculosis K-10 (Prokaryotes > Bacteria > Actinomycetota > Mycobacterium)
Genes are placed on KEGG's reference pathway by orthology. The organism may not use every step.

Further reactions
* 3-Oxo-OPC8-CoA <=> OPC6-CoA. OPC6-CoA + Acetyl-CoA <=> CoA + 3-Oxo-OPC8-CoA (R07891, EC 2.3.1.16). Catalysed by acetyl-CoA acyltransferase: fadA6, fadA5, MAP_0686, MAP_2060c, ltp1.
* OPC6-CoA <=> trans-2-Enoyl-OPC6-CoA. OPC6-CoA + FAD <=> trans-2-Enoyl-OPC6-CoA + FADH2 (R07892, EC 1.3.3.6). Catalysed by acyl-CoA oxidase: MAP_2101.
* 3-Oxo-OPC6-CoA <=> OPC4-CoA. OPC4-CoA + Acetyl-CoA <=> CoA + 3-Oxo-OPC6-CoA (R07895, EC 2.3.1.16). Catalysed by acetyl-CoA acyltransferase: fadA6, fadA5, MAP_0686, MAP_2060c, ltp1.
* OPC4-CoA <=> trans-2-Enoyl-OPC4-CoA. OPC4-CoA + FAD <=> trans-2-Enoyl-OPC4-CoA + FADH2 (R07896, EC 1.3.3.6). Catalysed by acyl-CoA oxidase: MAP_2101.
* 3-Oxo-OPC4-CoA <=> (+)-7-Isojasmonic acid CoA. (+)-7-Isojasmonic acid CoA + Acetyl-CoA <=> CoA + 3-Oxo-OPC4-CoA (R07899, EC 2.3.1.16). Catalysed by acetyl-CoA acyltransferase: fadA6, fadA5, MAP_0686, MAP_2060c, ltp1.
* N-Acetyl-D-glucosaminyldiphosphodolichol <=> N,N'-Chitobiosyldiphosphodolichol. UDP-N-acetyl-D-glucosamine + N-Acetyl-D-glucosaminyldiphosphodolichol <=> UDP + N,N'-Chitobiosyldiphosphodolichol (R05970, EC 2.4.1.141). Catalysed by beta-1,4-N-acetylglucosaminyltransferase: MAP_0959.
* (2S)-Ethylmalonyl-CoA <=> (2R)-Ethylmalonyl-CoA (R09979, EC 5.1.99.1). Catalysed by methylmalonyl-CoA/ethylmalonyl-CoA epimerase: MAP_2437.
* 2-Oxoglutarate <=> L-Glutamate. L-Glutamate + NADP+ + H2O <=> 2-Oxoglutarate + Ammonia + NADPH + H+ (R00248, EC 1.4.1.13). Catalysed by glutamate synthase (NADPH) large chain: gltB (MAP_0172); glutamate synthase (NADPH) small chain: gltD (MAP_0173).
* D-Erythrose 4-phosphate + Glycerone phosphate <=> Sedoheptulose 1,7-bisphosphate. Sedoheptulose 1,7-bisphosphate <=> Glycerone phosphate + D-Erythrose 4-phosphate (R01829, EC 4.1.2.13). Catalysed by fructose-bisphosphate aldolase, class I: MAP_4308c.
* 5'-Methylthioadenosine <=> S-Methyl-5-thio-D-ribose 1-phosphate. 5'-Methylthioadenosine + Orthophosphate <=> Adenine + S-Methyl-5-thio-D-ribose 1-phosphate (R01402, EC 2.4.2.28). Catalysed by 5'-methylthioadenosine phosphorylase: pnp (MAP_4030); purine-nucleoside/S-methyl-5'-thioadenosine phosphorylase / adenosine deaminase: yfiH (MAP_1893c).
* Cobalt-sirohydrochlorin <=> Cobalt-factor III. Cobalt-sirohydrochlorin + S-Adenosyl-L-methionine <=> Cobalt-factor III + S-Adenosyl-L-homocysteine (R05808, EC 2.1.1.151). Catalysed by precorrin-2 C20-methyltransferase / precorrin-3B C17-methyltransferase: cobI.
* Cobalt-precorrin 4 <=> Cobalt-precorrin 5A. Cobalt-precorrin 4 + S-Adenosyl-L-methionine <=> Cobalt-precorrin 5A + S-Adenosyl-L-homocysteine (R05810, EC 2.1.1.271). Catalysed by precorrin-4/cobalt-precorrin-4 C11-methyltransferase: cobM.
* Cobalt-precorrin 6 <=> Cobalt-dihydro-precorrin 6. Cobalt-precorrin 6 + NADH + H+ <=> Cobalt-dihydro-precorrin 6 + NAD+ (R05812, EC 1.3.1.106). Catalysed by precorrin-6A/cobalt-precorrin-6A reductase: cobK.
* Cobalt-dihydro-precorrin 6 <=> Cobalt-precorrin 7. Cobalt-dihydro-precorrin 6 + S-Adenosyl-L-methionine <=> Cobalt-precorrin 7 + S-Adenosyl-L-homocysteine + CO2 (R07774, EC 2.1.1.196). Catalysed by precorrin-6B C5,15-methyltransferase / cobalt-precorrin-6B C5,C15-methyltransferase: cobL.
* Cobalt-precorrin 7 <=> Cobalt-precorrin 8. Cobalt-precorrin 7 + S-Adenosyl-L-methionine <=> Cobalt-precorrin 8 + S-Adenosyl-L-homocysteine (R07775, EC 2.1.1.289). Catalysed by precorrin-6B C5,15-methyltransferase / cobalt-precorrin-6B C5,C15-methyltransferase: cobL.
* Cobalt-precorrin 8 <=> Cobyrinate (R05814, EC 5.4.99.60). Catalysed by precorrin-8X/cobalt-precorrin-8 methylmutase: cobH.
* Cobyrinate <=> Cob(II)yrinate a,c diamide. Cobyrinate + 2 L-Glutamine + 2 ATP + 2 H2O <=> Cob(II)yrinate a,c diamide + 2 L-Glutamate + 2 ADP + 2 Orthophosphate (R05815, EC 6.3.5.11). Catalysed by cobyrinic acid a,c-diamide synthase: cobB.
* trans-Anhydromevalonate 5-phosphate <=> Isopentenyl phosphate. trans-Anhydromevalonate 5-phosphate <=> Isopentenyl phosphate + CO2 (R12895, EC 4.1.1.126). Catalysed by flavin prenyltransferase: MAP_1635c.
* Dolichyl phosphate D-mannose + [Protein]-L-serine <=> (Man)1 (Ser/Thr)1. Dolichyl phosphate D-mannose + [Protein]-L-serine <=> Dolichyl phosphate + G13027 (R07620, EC 2.4.1.109). Catalysed by dolichyl-phosphate-mannose-protein mannosyltransferase: MAP_0943c.
* 5-Aminopentanoate <=> 5-Oxopentanoate. 5-Aminopentanoate + 2-Oxoglutarate <=> 5-Oxopentanoate + L-Glutamate (R02274, EC 2.6.1.48). Catalysed by 4-aminobutyrate aminotransferase / (S)-3-amino-2-methylpropionate transaminase / 5-aminovalerate transaminase: gabT.
* 5-Oxopentanoate <=> Glutarate. 5-Oxopentanoate + NAD+ + H2O <=> Glutarate + NADH + H+ (R02401, EC 1.2.1.20). Catalysed by succinate-semialdehyde dehydrogenase / glutarate-semialdehyde dehydrogenase: gabD2.
* Glutaryl-CoA <=> Crotonoyl-CoA. Glutaryl-CoA + Electron-transferring flavoprotein <=> Crotonoyl-CoA + Reduced electron-transferring flavoprotein + CO2 (R02488, EC 1.3.8.6). Catalysed by glutaryl-CoA dehydrogenase: fadE7 (MAP_3878c).
* L-2-Aminoadipate 6-semialdehyde <=> L-2-Aminoadipate (R13037). Catalysed by L-aminoadipate-semialdehyde dehydrogenase: aldB (MAP_3413).
* D-Glycerate <=> 2-Phospho-D-glycerate. D-Glycerate + ATP <=> 2-Phospho-D-glycerate + ADP (R08572, EC 2.7.1.165). Catalysed by glycerate 2-kinase: MAP_1945c.
* 2-Phosphoglycolate <=> Glycolate. 2-Phosphoglycolate + H2O <=> Glycolate + Orthophosphate (R01334, EC 3.1.3.18). Catalysed by phosphoglycolate phosphatase: MAP_1984.
* Glycolate + Oxygen <=> Glyoxylate + Hydrogen peroxide (R00475, EC 1.1.3.15). Catalysed by glycolate dehydrogenase FAD-linked subunit: MAP_2517.
* 3-Ketoglutaryl-[acp] methyl ester <=> 3-Hydroxyglutaryl-[acp] methyl ester. 3-Ketoglutaryl-[acp] methyl ester + NADPH + H+ <=> 3-Hydroxyglutaryl-[acp] methyl ester + NADP+ (R10116, EC 1.1.1.100). Catalysed by 3-oxoacyl-[acyl-carrier protein] reductase: MAP_0508, MAP_0709, MAP_1377, MAP_1442, MAP_1475, MAP_1707, MAP_2393c, fabG2, MAP_3328c, fabG4, MAP_4293.
* 3-Ketopimeloyl-[acp] methyl ester <=> 3-Hydroxypimeloyl-[acp] methyl ester. 3-Ketopimeloyl-[acp] methyl ester + NADPH + H+ <=> 3-Hydroxypimeloyl-[acp] methyl ester + NADP+ (R10120, EC 1.1.1.100). Catalysed by 3-oxoacyl-[acyl-carrier protein] reductase: MAP_0508, MAP_0709, MAP_1377, MAP_1442, MAP_1475, MAP_1707, MAP_2393c, fabG2, MAP_3328c, fabG4, MAP_4293.
* Guanosine <=> alpha-D-Ribose 1-phosphate. Guanosine + Orthophosphate <=> Guanine + alpha-D-Ribose 1-phosphate (R02147, EC 2.4.2.1). Catalysed by purine-nucleoside phosphorylase: deoD (MAP_3429); purine-nucleoside/S-methyl-5'-thioadenosine phosphorylase / adenosine deaminase: yfiH.
* D-Ribulose 1-phosphate <=> Glycerone phosphate. D-Ribulose 1-phosphate <=> Glycerone phosphate + Glycolaldehyde (R12696, EC 4.1.2.17). Catalysed by L-fuculose-phosphate aldolase: MAP_1058, fucA (MAP_4193c).
* 4-Hydroxy-3-polyprenylbenzoate <=> 2-Polyprenylphenol. 2-Polyprenylphenol + CO2 <=> 4-Hydroxy-3-polyprenylbenzoate (R04985, EC 4.1.1.98). Catalysed by flavin prenyltransferase: MAP_1635c.
* 2-Methoxy-6-all-trans-polyprenyl-1,4-benzoquinol <=> 5-Methoxy-2-methyl-3-(all-trans-polyprenyl)benzene-1,4-diol. S-Adenosyl-L-methionine + 2-Methoxy-6-all-trans-polyprenyl-1,4-benzoquinol <=> S-Adenosyl-L-homocysteine + 5-Methoxy-2-methyl-3-(all-trans-polyprenyl)benzene-1,4-diol (R09737, EC 2.1.1.201). Catalysed by demethylmenaquinone methyltransferase / 2-methoxy-6-polyprenyl-1,4-benzoquinol methylase: ubiE.
* Xylitol <=> D-Xylulose. Xylitol + NAD+ <=> D-Xylulose + NADH + H+ (R01896, EC 1.1.1.14). Catalysed by L-iditol 2-dehydrogenase: MAP_3591.
* D-Xylulose <=> D-Xylulose 5-phosphate. ATP + D-Xylulose <=> ADP + D-Xylulose 5-phosphate (R01639, EC 2.7.1.17). Catalysed by xylulokinase: xylB (MAP_4195).
* 2-(1,2-Epoxy-1,2-dihydrophenyl)acetyl-CoA <=> 2-Oxepin-2(3H)-ylideneacetyl-CoA (R09837, EC 5.3.3.18). Catalysed by 2-(1,2-epoxy-1,2-dihydrophenyl)acetyl-CoA isomerase: echA10 (MAP_2397).
* 3-Oxo-5,6-dehydrosuberyl-CoA <=> 5-Carboxy-2-pentenoyl-CoA. 3-Oxo-5,6-dehydrosuberyl-CoA + CoA <=> 5-Carboxy-2-pentenoyl-CoA + Acetyl-CoA (R09839, EC 2.3.1.223). Catalysed by 2-(1,2-epoxy-1,2-dihydrophenyl)acetyl-CoA isomerase: echA10.
* 5-Carboxy-2-pentenoyl-CoA <=> (3S)-3-Hydroxyadipyl-CoA. 5-Carboxy-2-pentenoyl-CoA + H2O <=> (3S)-3-Hydroxyadipyl-CoA (R06942, EC 4.2.1.17). Catalysed by enoyl-CoA hydratase: echA8, echA12, echA14, echA17; 3-hydroxyacyl-CoA dehydrogenase / enoyl-CoA hydratase / 3-hydroxybutyryl-CoA epimerase: fadB.
* (3S)-3-Hydroxyadipyl-CoA <=> 3-Oxoadipyl-CoA. (3S)-3-Hydroxyadipyl-CoA + NAD+ <=> 3-Oxoadipyl-CoA + NADH + H+ (R06941, EC 1.1.1.157, 1.1.1.35). Catalysed by 3-hydroxybutyryl-CoA dehydrogenase: fadB2 (MAP_3962); 3-hydroxyacyl-CoA dehydrogenase / enoyl-CoA hydratase / 3-hydroxybutyryl-CoA epimerase: fadB.
* 3-Oxoadipyl-CoA <=> Succinyl-CoA. Succinyl-CoA + Acetyl-CoA <=> CoA + 3-Oxoadipyl-CoA (R00829, EC 2.3.1.16). Catalysed by acetyl-CoA acyltransferase: fadA6, fadA5, MAP_0686, MAP_2060c, ltp1.
* L-Galactose <=> L-Galactono-1,4-lactone. L-Galactose + NAD+ <=> L-Galactono-1,4-lactone + NADH + H+ (R07675, EC 1.1.1.122). Catalysed by D-threo-aldose 1-dehydrogenase: MAP_0955.
* Pyruvate <=> L-Alanine. L-Alanine + 2-Oxoglutarate <=> Pyruvate + L-Glutamate (R00258, EC 2.6.1.2). Catalysed by alanine-synthesizing transaminase: aspC (MAP_3830c).
* 5,10-Methylenetetrahydromethanopterin <=> 5-Methyl-5,6,7,8-tetrahydromethanopterin. 5,10-Methylenetetrahydromethanopterin + Reduced coenzyme F420 <=> 5-Methyl-5,6,7,8-tetrahydromethanopterin + Coenzyme F420 (R04464, EC 1.5.98.2). Catalysed by 5,10-methylenetetrahydromethanopterin reductase: MAP_0675.
* (6Z,9Z,12Z,15Z,18Z,21Z)-Tetracosahexaenoyl-CoA => (2E,6Z,9Z,12Z,15Z,18Z,21Z)-Tetracosaheptaenoyl-CoA. (6Z,9Z,12Z,15Z,18Z,21Z)-Tetracosahexaenoyl-CoA + Oxygen <=> (2E,6Z,9Z,12Z,15Z,18Z,21Z)-Tetracosaheptaenoyl-CoA + Hydrogen peroxide (R07934, EC 1.3.3.6). Catalysed by acyl-CoA oxidase: MAP_2101.
* (6Z,9Z,12Z,15Z,18Z)-Tetracosapentaenoyl-CoA => (2E,6Z,9Z,12Z,15Z,18Z)-Tetracosahexaenoyl-CoA. (6Z,9Z,12Z,15Z,18Z)-Tetracosapentaenoyl-CoA + Oxygen <=> (2E,6Z,9Z,12Z,15Z,18Z)-Tetracosahexaenoyl-CoA + Hydrogen peroxide (R07950, EC 1.3.3.6). Catalysed by acyl-CoA oxidase: MAP_2101.
* Anthraniloyl-CoA <=> 2-Methylquinolin-4-ol. Anthraniloyl-CoA + 2 Malonyl-CoA <=> 2-Methylquinolin-4-ol + 3 CO2 + 3 CoA (R12049, EC 2.3.1.-). Catalysed by acyl carrier protein: MAP_1555c.
* Indoleglycerol phosphate <=> Indole. Indoleglycerol phosphate <=> Indole + D-Glyceraldehyde 3-phosphate (R02340, EC 4.2.1.20). Catalysed by tryptophan synthase alpha chain: trpA; tryptophan synthase beta chain: trpB.
* Nitric oxide <=> Nitrous oxide. 2 Nitric oxide + 2 Ferrocytochrome c + 2 H+ <=> Nitrous oxide + 2 Ferricytochrome c + H2O (R00294, EC 1.7.2.5). Catalysed by nitric oxide reductase subunit B: MAP_3180, MAP_3181.
* Acetate <=> Acetyl-CoA. ATP + Acetate + CoA <=> AMP + Diphosphate + Acetyl-CoA (R00235, EC 6.2.1.1). Catalysed by acetyl-CoA synthetase: acs (MAP_0407c).
* 2-Oxo-3-hydroxy-4-phosphobutanoate <=> O-Phospho-4-hydroxy-L-threonine. O-Phospho-4-hydroxy-L-threonine + 2-Oxoglutarate <=> 2-Oxo-3-hydroxy-4-phosphobutanoate + L-Glutamate (R05085, EC 2.6.1.52). Catalysed by phosphoserine aminotransferase: serC.
* Pyridoxine phosphate <=> Pyridoxal phosphate. Pyridoxine phosphate + Oxygen <=> Hydrogen peroxide + Pyridoxal phosphate (R00278, EC 1.4.3.5). Catalysed by pyridoxamine 5'-phosphate oxidase: pdxH (MAP_0828).
* L-4-Hydroxyphenylglycine + L-Arginine + L-Serine <=> Nocardicin G. 5 ATP + 3 L-4-Hydroxyphenylglycine + L-Arginine + L-Serine + H2O <=> 5 AMP + 5 Diphosphate + Nocardicin G + L-4-Hydroxyphenylglycyl-L-arginine (R10880). Catalysed by MbtH protein: mbtH (MAP_1872c), mbtH (MAP_2169c).
* Adenosine <=> Inosine. Adenosine + H2O <=> Inosine + Ammonia (R01560, EC 3.5.4.4). Catalysed by adenosine deaminase: add (MAP_3438c); purine-nucleoside/S-methyl-5'-thioadenosine phosphorylase / adenosine deaminase: yfiH.
* Inosine <=> Hypoxanthine. Inosine + Orthophosphate <=> Hypoxanthine + alpha-D-Ribose 1-phosphate (R01863, EC 2.4.2.1). Catalysed by purine-nucleoside phosphorylase: deoD; purine-nucleoside/S-methyl-5'-thioadenosine phosphorylase / adenosine deaminase: yfiH.
* Thiamin monophosphate <=> Thiamine. Thiamin monophosphate + H2O <=> Thiamine + Orthophosphate (R02135, EC 3.1.3.100). Catalysed by ribosome biogenesis GTPase / thiamine phosphate phosphatase: MAP_3335.
* 2-trans,6-trans-Farnesal <=> Farnesoic acid. 2-trans,6-trans-Farnesal + NAD+ + H2O <=> Farnesoic acid + NADH + H+ (R08146, EC 1.2.1.3). Catalysed by aldehyde dehydrogenase (NAD+): aldA, MAP_1658, MAP_2338, MAP_2583c, MAP_2648c, MAP_3513, MAP_3566, MAP_3662c.
* E-Phenylitaconyl-CoA <=> (2S)-[(R)-Hydroxy(phenyl)methyl]succinyl-CoA. E-Phenylitaconyl-CoA + H2O <=> (2S)-[(R)-Hydroxy(phenyl)methyl]succinyl-CoA (R05599, EC 4.2.1.180). Catalysed by (E)-benzylidenesuccinyl-CoA hydratase: MAP_1681c.
* L-Threonine <=> 2-Oxobutanoate. L-Threonine <=> 2-Oxobutanoate + Ammonia (R00996, EC 4.3.1.19). Catalysed by threonine dehydratase: ilvA (MAP_1264).
* (2R)-3-Sulfolactate <=> 3-Sulfopyruvate. (2R)-3-Sulfolactate + NAD+ <=> 3-Sulfopyruvate + NADH + H+ (R07136, EC 1.1.1.37). Catalysed by malate dehydrogenase: mdh.
* Sedoheptulose 7-phosphate <=> D-glycero-beta-D-manno-Heptose 7-phosphate (R05645, EC 5.3.1.28). Catalysed by D-sedoheptulose 7-phosphate isomerase: gmhA.
* D-glycero-beta-D-manno-Heptose 1,7-bisphosphate <=> D-glycero-beta-D-manno-Heptose 1-phosphate. D-glycero-beta-D-manno-Heptose 1,7-bisphosphate + H2O <=> D-glycero-beta-D-manno-Heptose 1-phosphate + Orthophosphate (R05647, EC 3.1.3.82). Catalysed by D-glycero-D-manno-heptose 1,7-bisphosphate phosphatase: MAP_0937.
* Homogentisate <=> 4-Maleylacetoacetate. Homogentisate + Oxygen <=> 4-Maleylacetoacetate (R02519, EC 1.13.11.5). Catalysed by homogentisate 1,2-dioxygenase: MAP_3191.
* Propanoyl-CoA <=> Propenoyl-CoA. Propanoyl-CoA + Oxygen <=> Propenoyl-CoA + Hydrogen peroxide (R12356, EC 1.3.3.6). Catalysed by acyl-CoA oxidase: MAP_2101.
* 3-Oxopropanoate <=> Acetyl-CoA. 3-Oxopropanoate + CoA + NAD+ <=> Acetyl-CoA + CO2 + NADH + H+ (R00705, EC 1.2.1.18, 1.2.1.27). Catalysed by malonate-semialdehyde dehydrogenase (acetylating) / methylmalonate-semialdehyde dehydrogenase: mmsA (MAP_4215c).
* 3-Oxopropanoate <=> Acetyl-CoA. 3-Oxopropanoate + CoA + NADP+ <=> Acetyl-CoA + CO2 + NADPH + H+ (R00706, EC 1.2.1.18). Catalysed by malonate-semialdehyde dehydrogenase (acetylating) / methylmalonate-semialdehyde dehydrogenase: mmsA.
* O-Phospho-L-homoserine <=> L-Threonine. O-Phospho-L-homoserine + H2O <=> L-Threonine + Orthophosphate (R01466, EC 4.2.3.1). Catalysed by threonine synthase: thrC (MAP_2467c).
* 2-Hydroxycyclohexane-1-carbonyl-CoA <=> 2-Oxocyclohexane-1-carbonyl-CoA. 2-Hydroxycyclohexane-1-carbonyl-CoA + NAD+ <=> 2-Oxocyclohexane-1-carbonyl-CoA + NADH + H+ (R05582, EC 1.1.1.-). Catalysed by 2-hydroxycyclohexanecarboxyl-CoA dehydrogenase: MAP_0754c, MAP_2526c, MAP_3137c.
* L-Serine <=> Pyruvate. L-Serine <=> Pyruvate + Ammonia (R00220, EC 4.3.1.19). Catalysed by threonine dehydratase: ilvA.
* 3-Aminopropanal <=> beta-Alanine. 3-Aminopropanal + NAD+ + H2O <=> beta-Alanine + NADH + H+ (R00904, EC 1.2.1.3). Catalysed by aldehyde dehydrogenase (NAD+): aldA, MAP_1658, MAP_2338, MAP_2583c, MAP_2648c, MAP_3513, MAP_3566, MAP_3662c.
* 8-Amino-7-(carboxyamino)nonanoate <=> Dethiobiotin. 8-Amino-7-(carboxyamino)nonanoate + ATP <=> Dethiobiotin + ADP + Orthophosphate (R12934, EC 6.3.3.3). Catalysed by dethiobiotin synthetase: bioD.
* 1D-myo-Inositol 3-phosphate <=> myo-Inositol. 1D-myo-Inositol 3-phosphate + H2O <=> myo-Inositol + Orthophosphate (R01187, EC 3.1.3.25). Catalysed by myo-inositol-1(or 4)-monophosphatase: impA (MAP_1298), suhB (MAP_2818c), MAP_4148c.
* sn-Glycerol 3-phosphate <=> 1-Acyl-sn-glycerol 3-phosphate. sn-Glycerol 3-phosphate + Acyl-CoA <=> 1-Acyl-sn-glycerol 3-phosphate + CoA (R00851, EC 2.3.1.15). Catalysed by glycerol-3-phosphate O-acyltransferase: plsB1 (MAP_1261), plsB2 (MAP_2298c).
* 1-Acyl-sn-glycerol 3-phosphate <=> Phosphatidate. Phosphatidate + CoA <=> 1-Acyl-sn-glycerol 3-phosphate + Acyl-CoA (R02241, EC 2.3.1.51). Catalysed by 1-acyl-sn-glycerol-3-phosphate acyltransferase: MAP_1920c, MAP_2299c.
* 1,2-Diacyl-sn-glycerol <=> Triacylglycerol. Triacylglycerol + CoA <=> 1,2-Diacyl-sn-glycerol + Acyl-CoA (R02251, EC 2.3.1.20). Catalysed by wax synthase / diacylglycerol O-acyltransferase: MAP_0347c, MAP_1156, MAP_1453c, MAP_1969c, MAP_2300c, MAP_3347c, MAP_3477, MAP_3657; diacylglycerol O-acyltransferase / trehalose O-mycolyltransferase / mycolyltransferase Ag85: fbpA, fbpB, fbpC2.
* 2,5-Dioxopentanoate <=> 2-Oxoglutarate. 2,5-Dioxopentanoate + NADP+ + H2O <=> 2-Oxoglutarate + NADPH + H+ (R00264, EC 1.2.1.3). Catalysed by aldehyde dehydrogenase (NAD+): aldA, MAP_1658, MAP_2338, MAP_2583c, MAP_2648c, MAP_3513, MAP_3566, MAP_3662c.
* 1-Acylglycerol <=> Glycerol. 1-Acylglycerol + H2O <=> Glycerol + Fatty acid (R01351, EC 3.1.1.23). Catalysed by acylglycerol lipase: MAP_3622.
* L-Arogenate <=> L-Phenylalanine. L-Arogenate <=> L-Phenylalanine + H2O + CO2 (R00691, EC 4.2.1.51). Catalysed by prephenate dehydratase: pheA.
* L-Glutamate 5-semialdehyde <=> L-Glutamate. L-Glutamate 5-semialdehyde + NADP+ + H2O <=> L-Glutamate + NADPH + H+ (R13148, EC 1.2.1.88). Catalysed by 1-pyrroline-5-carboxylate dehydrogenase: rocA (MAP_2593c).
* UDP-alpha-D-galactose <=> UDP-alpha-D-galactofuranose (R00505, EC 5.4.99.9). Catalysed by UDP-galactopyranose mutase: glf (MAP_0211).
* Hexadecanoic acid <=> Palmitoyl-CoA. ATP + Hexadecanoic acid + CoA <=> AMP + Palmitoyl-CoA + Diphosphate (R01280, EC 6.2.1.3). Catalysed by long-chain-fatty-acid---CoA ligase: MAP_0680, fadD15 (MAP_1925), MAP_3659.
* Ubiquinone + NADH + H+ => Ubiquinol + NAD+. Ubiquinone + NADH + H+ + 4 H+ <=> Ubiquinol + NAD+ + 4 H+ (R11945, EC 7.1.1.2). Catalysed by NADH-quinone oxidoreductase subunit A: nuoA (MAP_3201); NADH-quinone oxidoreductase subunit B: nuoB (MAP_3202); NADH-quinone oxidoreductase subunit C: nuoC (MAP_3203); NADH-quinone oxidoreductase subunit D: nuoD (MAP_3204); NADH-quinone oxidoreductase subunit E: nuoE (MAP_3205); NADH-quinone oxidoreductase subunit F: nuoF (MAP_3206); NADH-quinone oxidoreductase subunit G: nuoG (MAP_3207); NADH-quinone oxidoreductase subunit H: nuoH (MAP_3208); NADH-quinone oxidoreductase subunit I: nuoI (MAP_0095c), nuoI (MAP_3209); NADH-quinone oxidoreductase subunit J: nuoJ (MAP_3210); NADH-quinone oxidoreductase subunit K: nuoK (MAP_3211); NADH-quinone oxidoreductase subunit L: nuoL (MAP_3212); NADH-quinone oxidoreductase subunit M: nuoM (MAP_3213); NADH-quinone oxidoreductase subunit N: nuoN (MAP_3214).
* D-Ribose 5-phosphate <=> 5-Phospho-alpha-D-ribose 1-diphosphate. ATP + D-Ribose 5-phosphate <=> AMP + 5-Phospho-alpha-D-ribose 1-diphosphate (R01049, EC 2.7.6.1). Catalysed by ribose-phosphate pyrophosphokinase: prsA (MAP_0983c).
* Plastoquinol + Oxidized plastocyanin => Plastoquinone + Reduced plastocyanin. Plastoquinol + 2 Oxidized plastocyanin + 2 H+ <=> Plastoquinone + 2 Reduced plastocyanin + 4 H+ (R03817, EC 7.1.1.6). Catalysed by cytochrome b6-f complex iron-sulfur subunit: MAP_4218.
* D-Ribose 5-phosphate + D-Glyceraldehyde 3-phosphate + L-Glutamine <=> Pyridoxal phosphate. D-Ribose 5-phosphate + D-Glyceraldehyde 3-phosphate + L-Glutamine <=> Pyridoxal phosphate + L-Glutamate + 3 H2O + Orthophosphate (R10089, EC 4.3.3.6). Catalysed by pyridoxal 5'-phosphate synthase pdxS subunit: MAP_2710c; pyridoxal 5'-phosphate synthase pdxT subunit: MAP_2708c.
* 2-Oxoadipate <=> Glutaryl-CoA. 2-Oxoadipate + CoA + NAD+ <=> Glutaryl-CoA + CO2 + NADH + H+ (R01933, EC 1.2.1.-). Catalysed by dihydrolipoyl dehydrogenase: MAP_3956.
* Malonyl-[acyl-carrier protein] + Hexadecanoyl-[acp] <=> 3-Oxostearoyl-[acp]. Hexadecanoyl-[acp] + Malonyl-[acyl-carrier protein] <=> 3-Oxostearoyl-[acp] + Acyl-carrier protein + CO2 (R07762, EC 2.3.1.-). Catalysed by fatty acid synthase, bacteria type: fas.
* 3-Oxostearoyl-[acp] <=> (3R)-3-Hydroxyoctadecanoyl-[acyl-carrier protein]. 3-Oxostearoyl-[acp] + NADPH + H+ <=> (3R)-3-Hydroxyoctadecanoyl-[acyl-carrier protein] + NADP+ (R07763, EC 1.1.1.100, 2.3.1.-). Catalysed by 3-oxoacyl-[acyl-carrier protein] reductase: MAP_0508, MAP_0709, MAP_1377, MAP_1442, MAP_1475, MAP_1707, MAP_2393c, fabG2, MAP_3328c, fabG4, MAP_4293; fatty acid synthase, bacteria type: fas.
* (3R)-3-Hydroxyoctadecanoyl-[acyl-carrier protein] <=> (2E)-Octadecenoyl-[acp]. (3R)-3-Hydroxyoctadecanoyl-[acyl-carrier protein] <=> (2E)-Octadecenoyl-[acp] + H2O (R07764, EC 2.3.1.-). Catalysed by fatty acid synthase, bacteria type: fas.
* (2E)-Octadecenoyl-[acp] <=> Octadecanoyl-[acyl-carrier protein]. (2E)-Octadecenoyl-[acp] + NADH + H+ <=> Octadecanoyl-[acyl-carrier protein] + NAD+ (R07765, EC 1.3.1.9, 2.3.1.-). Catalysed by enoyl-[acyl-carrier protein] reductase II: MAP_1654c; fatty acid synthase, bacteria type: fas.
* Retinol <=> Retinal. Retinol + NAD+ <=> Retinal + NADH + H+ (R02124, EC 1.1.1.1). Catalysed by alcohol dehydrogenase: adhA (MAP_1613c), adhE (MAP_3596c); S-(hydroxymethyl)glutathione dehydrogenase / alcohol dehydrogenase: adhB (MAP_0595c); alcohol dehydrogenase, propanol-preferring: adhA (MAP_1571).
* CoA <=> Acyl-carrier protein. CoA + Apo-[acyl-carrier protein] <=> Adenosine 3',5'-bisphosphate + Acyl-carrier protein (R01625, EC 2.7.8.7). Catalysed by holo-[acyl-carrier protein] synthase: acpS (MAP_2331c); enterobactin synthetase component D / holo-[acyl-carrier protein] synthase: MAP_2899c.
* Acyl-carrier protein <=> Pantetheine 4'-phosphate. Acyl-carrier protein + H2O <=> Pantetheine 4'-phosphate + Apo-[acyl-carrier protein] (R01623, EC 3.1.4.14). Catalysed by [acyl-carrier-protein] phosphodiesterase: MAP_2900c.
* Pantetheine 4'-phosphate <=> Dephospho-CoA. Dephospho-CoA + H2O <=> Pantetheine 4'-phosphate + AMP (R03036, EC 3.6.1.9). Catalysed by nucleoside triphosphate diphosphatase: MAP_0988.
* Hexadecanoyl-[acp] <=> Hexadecenoyl-[acyl-carrier protein]. Hexadecanoyl-[acp] + 2 Reduced ferredoxin + Oxygen + 2 H+ <=> Hexadecenoyl-[acyl-carrier protein] + 2 Oxidized ferredoxin + 2 H2O (R08161, EC 1.14.19.2). Catalysed by acyl-[acyl-carrier protein] desaturase: desA1 (MAP_0658c), MAP_2202c, MAP_2204c; acyl-[acyl-carrier protein] desaturase: desA2 (MAP_2698c).
* Hexadecanoyl-[acp] <=> Palmitoyl-CoA. Hexadecanoyl-[acp] + CoA <=> Palmitoyl-CoA + Acyl-carrier protein (R10700, EC 2.3.1.-). Catalysed by fatty acid synthase, bacteria type: fas.
* Acetoacetyl-CoA <=> Acetoacetate. Succinyl-CoA + Acetoacetate <=> Succinate + Acetoacetyl-CoA (R00410, EC 2.8.3.5). Catalysed by 3-oxoacid CoA-transferase: scoB (MAP_3861).
* Acetoacetyl-CoA <=> (S)-3-Hydroxybutanoyl-CoA. (S)-3-Hydroxybutanoyl-CoA + NADP+ <=> Acetoacetyl-CoA + NADPH + H+ (R01976, EC 1.1.1.157). Catalysed by 3-hydroxybutyryl-CoA dehydrogenase: fadB2.
* (S)-3-Hydroxybutanoyl-CoA <=> (R)-3-Hydroxybutanoyl-CoA (R03276, EC 5.1.2.3). Catalysed by 3-hydroxyacyl-CoA dehydrogenase / enoyl-CoA hydratase / 3-hydroxybutyryl-CoA epimerase: fadB.
* 3-Oxopropanoate <=> beta-Alanine. beta-Alanine + 2-Oxoglutarate <=> 3-Oxopropanoate + L-Glutamate (R00908, EC 2.6.1.19). Catalysed by 4-aminobutyrate aminotransferase / (S)-3-amino-2-methylpropionate transaminase / 5-aminovalerate transaminase: gabT.
* Propanoyl-CoA <=> Propanoyl phosphate. Propanoyl-CoA + Orthophosphate <=> Propanoyl phosphate + CoA (R00921, EC 2.3.1.8). Catalysed by phosphate acetyltransferase: pta.
* Propanoyl-CoA <=> 2-Methylacetoacetyl-CoA. Propanoyl-CoA + Acetyl-CoA <=> CoA + 2-Methylacetoacetyl-CoA (R00927, EC 2.3.1.16). Catalysed by acetyl-CoA acyltransferase: fadA6, fadA5, MAP_0686, MAP_2060c, ltp1.
* Propanoyl-CoA <=> Enzyme N6-(S-propyldihydrolipoyl)lysine. Propanoyl-CoA + Enzyme N6-(dihydrolipoyl)lysine <=> CoA + Enzyme N6-(S-propyldihydrolipoyl)lysine (R10998, EC 2.3.1.168). Catalysed by 2-oxoisovalerate dehydrogenase E2 component (dihydrolipoyl transacylase): pdhC.
* 2,5-Dichloro-4-oxohex-2-enedioate <=> 2,5-Dichloro-carboxymethylenebut-2-en-4-olide. 2,5-Dichloro-carboxymethylenebut-2-en-4-olide + H2O <=> 2,5-Dichloro-4-oxohex-2-enedioate (R06835, EC 3.1.1.45). Catalysed by carboxymethylenebutenolidase: MAP_1803, MAP_2870.
* L-Glutamate <=> L-Glutamine. L-Glutamine + H2O <=> L-Glutamate + Ammonia (R00256, EC 3.5.1.2, 6.3.5.5). Catalysed by carbamoyl-phosphate synthase large subunit: carB; carbamoyl-phosphate synthase small subunit: carA; phosphoribosylformylglycinamidine synthase subunit PurQ / glutaminase: purQ.
* L-Glutamate <=> D-Glutamate (R00260, EC 5.1.1.3). Catalysed by glutamate racemase: murI (MAP_2424c).
* 2-Oxoglutarate <=> L-Glutamate. 2 L-Glutamate + NADP+ <=> L-Glutamine + 2-Oxoglutarate + NADPH + H+ (R00114, EC 1.4.1.13). Catalysed by glutamate synthase (NADPH) large chain: gltB; glutamate synthase (NADPH) small chain: gltD.
* L-Glutamate <=> (S)-1-Pyrroline-5-carboxylate. (S)-1-Pyrroline-5-carboxylate + NAD+ + 2 H2O <=> L-Glutamate + NADH + H+ (R00707, EC 1.2.1.88). Catalysed by 1-pyrroline-5-carboxylate dehydrogenase: rocA.
* 2-Oxoglutarate <=> L-Glutamate. L-Glutamate + NAD+ + H2O <=> 2-Oxoglutarate + Ammonia + NADH + H+ (R00243, EC 1.4.1.2). Catalysed by glutamate dehydrogenase: MAP_2294c.
* Glycine + 2-Oxoglutarate <=> Glyoxylate + L-Glutamate. Glycine + H2O + Oxygen <=> Glyoxylate + Ammonia + Hydrogen peroxide (R00366, EC 1.4.3.3). Catalysed by D-amino-acid oxidase: aao (MAP_1629c).
* L-erythro-4-Hydroxyglutamate <=> L-1-Pyrroline-3-hydroxy-5-carboxylate. L-1-Pyrroline-3-hydroxy-5-carboxylate + NAD+ + 2 H2O <=> L-erythro-4-Hydroxyglutamate + NADH + H+ (R04444, EC 1.2.1.88). Catalysed by 1-pyrroline-5-carboxylate dehydrogenase: rocA.
* L-erythro-4-Hydroxyglutamate <=> L-1-Pyrroline-3-hydroxy-5-carboxylate. L-1-Pyrroline-3-hydroxy-5-carboxylate + NADP+ + 2 H2O <=> L-erythro-4-Hydroxyglutamate + NADPH + H+ (R04445, EC 1.2.1.88). Catalysed by 1-pyrroline-5-carboxylate dehydrogenase: rocA.
* L-erythro-4-Hydroxyglutamate <=> L-4-Hydroxyglutamate semialdehyde. L-erythro-4-Hydroxyglutamate + NADH + H+ <=> L-4-Hydroxyglutamate semialdehyde + NAD+ + H2O (R05051, EC 1.2.1.88). Catalysed by 1-pyrroline-5-carboxylate dehydrogenase: rocA.
* Glyoxylate <=> Glycolate. Glycolate + Acceptor <=> Glyoxylate + Reduced acceptor (R00476, EC 1.1.99.14). Catalysed by glycolate dehydrogenase FAD-linked subunit: MAP_2517.
* Pyruvate <=> (S)-Lactate. (S)-Lactate + 2 Ferricytochrome c <=> Pyruvate + 2 Ferrocytochrome c + 2 H+ (R00196, EC 1.1.2.3). Catalysed by L-lactate dehydrogenase (cytochrome): lldD2 (MAP_1585c).
* (S)-Lactate <=> Acetate. (S)-Lactate + Oxygen <=> Acetate + CO2 + H2O (R00319, EC 1.13.12.4). Catalysed by lactate 2-monooxygenase: MAP_2959c, MAP_3486.
* Acetate <=> Acetyl adenylate. ATP + Acetate <=> Diphosphate + Acetyl adenylate (R00316, EC 6.2.1.1). Catalysed by acetyl-CoA synthetase: acs.
* Acetyl adenylate <=> Acetyl-CoA. Acetyl adenylate + CoA <=> AMP + Acetyl-CoA (R00236, EC 6.2.1.1). Catalysed by acetyl-CoA synthetase: acs.
* Acetaldehyde <=> Acetate. Acetaldehyde + NAD+ + H2O <=> Acetate + NADH + H+ (R00710, EC 1.2.1.3). Catalysed by aldehyde dehydrogenase (NAD+): aldA, MAP_1658, MAP_2338, MAP_2583c, MAP_2648c, MAP_3513, MAP_3566, MAP_3662c.
* Acetaldehyde <=> Acetate. Acetaldehyde + NADP+ + H2O <=> Acetate + NADPH + H+ (R00711, EC 1.2.1.-). Catalysed by aldehyde dehydrogenase: MAP_3952.
